Pathway: Carbon metabolism - Buchnera aphidicola (Aphis glycines)
KEGG pathway baph01200
Organism: Buchnera aphidicola (Aphis glycines) (Prokaryotes > Bacteria > Enterobacteria > Buchnera)
Derived from the reference map by orthology, which does not show that the pathway is active here.
Class: Pathway map

## Pentose phosphate pathway (Pentose phosphate cycle) (module M00004, complete in this genome)
1. beta-D-Glucose 6-phosphate => D-Glucono-1,5-lactone 6-phosphate. beta-D-Glucose 6-phosphate + NADP+ <=> D-Glucono-1,5-lactone 6-phosphate + NADPH + H+ (R02736, EC 1.1.1.363, 1.1.1.49). Catalysed by glucose-6-phosphate 1-dehydrogenase: IX46_01670. Alternatively: beta-D-Glucose 6-phosphate + NAD+ <=> D-Glucono-1,5-lactone 6-phosphate + NADH + H+ (R10907, EC 1.1.1.363). Catalysed by glucose-6-phosphate 1-dehydrogenase: IX46_01670.
2. D-Glucono-1,5-lactone 6-phosphate => 6-Phospho-D-gluconate. D-Glucono-1,5-lactone 6-phosphate + H2O <=> 6-Phospho-D-gluconate (R02035, EC 3.1.1.31). Catalysed by 6-phosphogluconolactonase: IX46_01520.
3. 6-Phospho-D-gluconate => D-Ribulose 5-phosphate. 6-Phospho-D-gluconate + NADP+ <=> D-Ribulose 5-phosphate + CO2 + NADPH + H+ (R01528, EC 1.1.1.44). Catalysed by 6-phosphogluconate dehydrogenase: IX46_00550. Alternatively: 6-Phospho-D-gluconate + NAD+ <=> D-Ribulose 5-phosphate + CO2 + NADH + H+ (R10221, EC 1.1.1.343). Catalysed by 6-phosphogluconate dehydrogenase: IX46_00550.
4. D-Ribulose 5-phosphate <=> D-Xylulose 5-phosphate (R01529, EC 5.1.3.1). Catalysed by ribulose-phosphate 3-epimerase: IX46_02770.
5. From the product of step 3: D-Ribulose 5-phosphate <=> D-Ribose 5-phosphate. D-Ribose 5-phosphate <=> D-Ribulose 5-phosphate (R01056, EC 5.3.1.6). Catalysed by ribose 5-phosphate isomerase A: IX46_02120.
6. D-Ribose 5-phosphate + D-Xylulose 5-phosphate <=> Sedoheptulose 7-phosphate + D-Glyceraldehyde 3-phosphate. Sedoheptulose 7-phosphate + D-Glyceraldehyde 3-phosphate <=> D-Ribose 5-phosphate + D-Xylulose 5-phosphate (R01641, EC 2.2.1.1). Catalysed by transketolase: IX46_00480.
7. Sedoheptulose 7-phosphate + D-Glyceraldehyde 3-phosphate <=> D-Erythrose 4-phosphate + D-Fructose 6-phosphate (R08575, EC 2.2.1.2). Catalysed by transaldolase: IX46_00475.
8. D-Erythrose 4-phosphate + D-Xylulose 5-phosphate <=> D-Fructose 6-phosphate + D-Glyceraldehyde 3-phosphate. D-Fructose 6-phosphate + D-Glyceraldehyde 3-phosphate <=> D-Erythrose 4-phosphate + D-Xylulose 5-phosphate (R01067, EC 2.2.1.1). Catalysed by transketolase: IX46_00480.
9. D-Fructose 6-phosphate <=> alpha-D-Glucose 6-phosphate. alpha-D-Glucose 6-phosphate <=> D-Fructose 6-phosphate (R13199, EC 5.3.1.9). Catalysed by glucose-6-phosphate isomerase: pgi (IX46_02955).
10. alpha-D-Glucose 6-phosphate <=> beta-D-Glucose 6-phosphate (R02739, EC 5.3.1.9). Catalysed by glucose-6-phosphate isomerase: pgi.

## Cysteine biosynthesis, serine => cysteine (module M00021, complete in this genome)
1. L-Serine => O-Acetyl-L-serine. L-Serine + Acetyl-CoA <=> O-Acetyl-L-serine + CoA (R00586, EC 2.3.1.30). Catalysed by serine O-acetyltransferase: cysE (IX46_00280).
2. O-Acetyl-L-serine + Hydrogen sulfide => L-Cysteine. O-Acetyl-L-serine + Hydrogen sulfide <=> L-Cysteine + Acetate (R00897, EC 2.5.1.47). Catalysed by cysteine synthase: IX46_00340.

## Phosphate acetyltransferase-acetate kinase pathway, acetyl-CoA => acetate (module M00579, complete in this genome)
1. Acetyl-CoA <=> Acetyl phosphate. Acetyl-CoA + Orthophosphate <=> CoA + Acetyl phosphate (R00230, EC 2.3.1.8). Catalysed by phosphate acetyltransferase: IX46_00915.
2. Acetyl phosphate <=> Acetate. ATP + Acetate <=> ADP + Acetyl phosphate (R00315, EC 2.7.2.1). Catalysed by acetate kinase: IX46_00910.

## Reductive pentose phosphate cycle (Calvin cycle) (module M00165, partly present)
1. CO2 + D-Ribulose 1,5-bisphosphate => 3-Phospho-D-glycerate. Reaction R00024. No gene is listed for this step.
2. 3-Phospho-D-glycerate <=> 3-Phospho-D-glyceroyl phosphate. Reaction R01512. No gene is listed for this step.
3. 3-Phospho-D-glyceroyl phosphate <=> D-Glyceraldehyde 3-phosphate. D-Glyceraldehyde 3-phosphate + Orthophosphate + NAD+ <=> 3-Phospho-D-glyceroyl phosphate + NADH + H+ (R01061, EC 1.2.1.12). Catalysed by glyceraldehyde 3-phosphate dehydrogenase (phosphorylating): IX46_01545.
4. D-Glyceraldehyde 3-phosphate <=> Glycerone phosphate (R01015, EC 5.3.1.1). Catalysed by triosephosphate isomerase (TIM): IX46_01595.
5. D-Glyceraldehyde 3-phosphate + Glycerone phosphate <=> D-Fructose 1,6-bisphosphate. D-Fructose 1,6-bisphosphate <=> Glycerone phosphate + D-Glyceraldehyde 3-phosphate (R01068, EC 4.1.2.13). Catalysed by fructose-bisphosphate aldolase, class II: IX46_02330.
6. D-Fructose 1,6-bisphosphate => D-Fructose 6-phosphate. Reaction R00762. No gene is listed for this step.
7. D-Fructose 6-phosphate + D-Glyceraldehyde 3-phosphate <=> D-Erythrose 4-phosphate + D-Xylulose 5-phosphate. Reaction R01067 (IX46_00480), as in step 8 of module M00004.
8. D-Erythrose 4-phosphate + Glycerone phosphate => Sedoheptulose 1,7-bisphosphate. Sedoheptulose 1,7-bisphosphate <=> Glycerone phosphate + D-Erythrose 4-phosphate (R01829, EC 4.1.2.13). Catalysed by fructose-bisphosphate aldolase, class II: IX46_02330.
9. From the product of step 7: D-Erythrose 4-phosphate + D-Fructose 6-phosphate <=> Sedoheptulose 7-phosphate + D-Glyceraldehyde 3-phosphate. Reaction R08575 (IX46_00475), as in step 7 of module M00004.
10. From the product of step 8: Sedoheptulose 1,7-bisphosphate => Sedoheptulose 7-phosphate. Reaction R01845. No gene is listed for this step.
11. Sedoheptulose 7-phosphate + D-Glyceraldehyde 3-phosphate <=> D-Ribose 5-phosphate + D-Xylulose 5-phosphate. Reaction R01641 (IX46_00480), as in step 6 of module M00004.
12. D-Ribose 5-phosphate <=> D-Ribulose 5-phosphate. Reaction R01056 (IX46_02120), as in step 5 of module M00004.
13. From the product of step 11: D-Xylulose 5-phosphate <=> D-Ribulose 5-phosphate. Reaction R01529 (IX46_02770), as in step 4 of module M00004.
14. D-Ribulose 5-phosphate => D-Ribulose 1,5-bisphosphate. Reaction R01523. No gene is listed for this step.

## Glycolysis (Embden-Meyerhof pathway), glucose => pyruvate (module M00001, partly present)
1. alpha-D-Glucose => alpha-D-Glucose 6-phosphate. Reaction R01786 or R02189 or R09085. No gene is listed for this step.
2. alpha-D-Glucose 6-phosphate <=> D-Fructose 6-phosphate. Reaction R13199 (pgi), as in step 9 of module M00004.
3. D-Fructose 6-phosphate => D-Fructose 1,6-bisphosphate. ATP + D-Fructose 6-phosphate <=> ADP + D-Fructose 1,6-bisphosphate (R00756, EC 2.7.1.11). Catalysed by 6-phosphofructokinase 1: IX46_01585.
4. D-Fructose 1,6-bisphosphate <=> Glycerone phosphate + D-Glyceraldehyde 3-phosphate. Reaction R01068 (IX46_02330), as in step 5 of module M00165.
5. Glycerone phosphate <=> D-Glyceraldehyde 3-phosphate. Reaction R01015 (IX46_01595), as in step 4 of module M00165.
6. D-Glyceraldehyde 3-phosphate <=> 3-Phospho-D-glyceroyl phosphate. Reaction R01061 (IX46_01545), as in step 3 of module M00165.
7. 3-Phospho-D-glyceroyl phosphate <=> 3-Phospho-D-glycerate. Reaction R01512. No gene is listed for this step.
8. 3-Phospho-D-glycerate <=> 2-Phospho-D-glycerate. 2-Phospho-D-glycerate <=> 3-Phospho-D-glycerate (R01518, EC 5.4.2.11). Catalysed by 2,3-bisphosphoglycerate-dependent phosphoglycerate mutase: gpmA (IX46_01580).
9. 2-Phospho-D-glycerate <=> Phosphoenolpyruvate. 2-Phospho-D-glycerate <=> Phosphoenolpyruvate + H2O (R00658, EC 4.2.1.11). Catalysed by enolase 1/2/3: eno (IX46_02150).
10. Phosphoenolpyruvate => Pyruvate. ATP + Pyruvate <=> ADP + Phosphoenolpyruvate (R00200, EC 2.7.1.40). Catalysed by pyruvate kinase: IX46_01665.

## Further reactions
- Glycine => L-Serine. 5,10-Methylenetetrahydrofolate + Glycine + H2O <=> Tetrahydrofolate + L-Serine (R00945, EC 2.1.2.1). Catalysed by glycine hydroxymethyltransferase: IX46_01500.
- Glycine => Ammonia. Glycine + Tetrahydrofolate + NAD+ <=> 5,10-Methylenetetrahydrofolate + Ammonia + CO2 + NADH + H+ (R01221, EC 1.4.1.27). Catalysed by dihydrolipoyl dehydrogenase: IX46_01080.
- 10-Formyltetrahydrofolate => 5,10-Methenyltetrahydrofolate. 5,10-Methenyltetrahydrofolate + H2O <=> 10-Formyltetrahydrofolate + H+ (R01655, EC 3.5.4.9). Catalysed by methylenetetrahydrofolate dehydrogenase (NADP+) / methenyltetrahydrofolate cyclohydrolase: IX46_02510.
- 5,10-Methenyltetrahydrofolate => 5,10-Methylenetetrahydrofolate. 5,10-Methylenetetrahydrofolate + NADP+ <=> 5,10-Methenyltetrahydrofolate + NADPH (R01220, EC 1.5.1.5). Catalysed by methylenetetrahydrofolate dehydrogenase (NADP+) / methenyltetrahydrofolate cyclohydrolase: IX46_02510.
- 5,10-Methylenetetrahydrofolate => 5-Methyltetrahydrofolate. 5-Methyltetrahydrofolate + NAD+ <=> 5,10-Methylenetetrahydrofolate + NADH + H+ (R07168, EC 1.5.1.54). Catalysed by methylenetetrahydrofolate reductase (NADH): metF (IX46_00240).
- Dihydrolipoylprotein => Lipoylprotein. Dihydrolipoylprotein + NAD+ <=> Lipoylprotein + NADH + H+ (R03815, EC 1.8.1.4). Catalysed by dihydrolipoyl dehydrogenase: IX46_01080.
- 3-Phosphonooxypyruvate => O-Phospho-L-serine. O-Phospho-L-serine + 2-Oxoglutarate <=> 3-Phosphonooxypyruvate + L-Glutamate (R04173, EC 2.6.1.52). Catalysed by phosphoserine aminotransferase: IX46_01620.
- D-Ribose 5-phosphate <=> 5-Phospho-alpha-D-ribose 1-diphosphate. ATP + D-Ribose 5-phosphate <=> AMP + 5-Phospho-alpha-D-ribose 1-diphosphate (R01049, EC 2.7.6.1). Catalysed by ribose-phosphate pyrophosphokinase: IX46_00880.
- Pyruvate => Acetyl-CoA. Pyruvate + CoA + NAD+ <=> Acetyl-CoA + CO2 + NADH + H+ (R00209, EC 1.2.1.104). Catalysed by pyruvate dehydrogenase E1 component: aceE (IX46_01070); dihydrolipoyl dehydrogenase: IX46_01080; pyruvate dehydrogenase E2 component (dihydrolipoyllysine-residue acetyltransferase): IX46_01075.
- 2-Oxoglutarate => Succinyl-CoA. 2-Oxoglutarate + CoA + NAD+ <=> Succinyl-CoA + CO2 + NADH + H+ (R08549, EC 1.2.1.105). Catalysed by 2-oxoglutarate dehydrogenase E1 component: IX46_01570; dihydrolipoyl dehydrogenase: IX46_01080; 2-oxoglutarate dehydrogenase E2 component (dihydrolipoamide succinyltransferase): IX46_01575.
- alpha-D-Glucose 6-phosphate <=> beta-D-Fructose 6-phosphate (R02740, EC 5.3.1.9). Catalysed by glucose-6-phosphate isomerase: pgi.

## Modules complete in this genome
- Cysteine biosynthesis, serine => cysteine (M00021)
- Pentose phosphate pathway (Pentose phosphate cycle) (M00004)
- PRPP biosynthesis, ribose-5P => PRPP (M00005)
- Pentose phosphate pathway, oxidative phase, glucose-6P => ribulose-5P (M00006)
- Pentose phosphate pathway, non-oxidative phase, fructose-6P => ribose-5P (M00007)
- Phosphate acetyltransferase-acetate kinase pathway, acetyl-CoA => acetate (M00579)
- Pyruvate oxidation, pyruvate => acetyl-CoA (M00307)
